Cysteine Metabolism in an organism or community that the file does not name
Subsystem of SRR9220190.asm1 (Gibbons-Lab/2021_microbiome_course_data), a genome-scale metabolic model of an organism or community that the file does not name. It holds 17 reactions and 15 genes.
The model file names no subsystems; reactions are grouped by the subsystem or pathway that their identifiers have in BiGG, VMH, KEGG or MetaCyc, so a group may be only a fragment of its pathway.

reaction | equation | compartment | EC | gene rule | PMID
3SALATAi: 3-sulfino-alanine transaminase (irreversible) | 3-Sulfino-L-alanine + 2-Oxoglutarate + H+ <=> 3-Sulfinopyruvate + L-Glutamate | cytosol | 2.6.1.1 | k141_42_29 or k141_678_74 | -
AMPTASECG: Alanyl aminopeptidase (cys-gly) | Cys Gly + H2O => L-Cysteine + Glycine | cytosol | 3.4.11.1, 3.4.11.2, 3.4.11.23, 3.4.13.-, 3.4.13.18 | k141_717_44 or k141_7_29 or k141_852_19 | -
CYSDS: Cysteine Desulfhydrase | L-Cysteine + H2O => Hydrogen sulfide + Ammonium + Pyruvate | cytosol | 4.4.1.1, 4.4.1.28, 4.4.1.8 | k141_678_86 or k141_729_122 or k141_852_64 | -
CYSS: Cysteine synthase | O-Acetyl-L-serine + Hydrogen sulfide => Acetate + L-Cysteine + H+ | cytosol | 2.5.1.47, 2.5.1.65 | k141_678_85 or k141_73_49 | -
CYSDSF: Cysteine desulfurase | L-Cysteine <=> L-Alanine + Sulfur | cytosol | - | k141_852_19 | -
CYSTA: Cysteine transaminase | 2-Oxoglutarate + L-Cysteine => L-Glutamate + Mercaptopyruvate | cytosol | 2.6.1.1, 2.6.1.3 | k141_42_29 or k141_678_74 | -
CYSS_2: Cysteine synthase | O-Acetyl-L-serine + Hydrogen sulfide => Acetate + L-Cysteine + H+ | cytosol | 2.5.1.47, 2.5.1.65 | k141_73_49 | -
ASPA2 | 3-Sulfino-L-alanine + 2-Oxoglutarate + H+ => 3-Sulfinopyruvate + L-Glutamate | cytosol | - | k141_42_29 | -
SADT2: Sulfate adenyltransferase | ATP + GTP + H2O + Sulfate => Adenosine 5'-phosphosulfate + GDP + Phosphate + Diphosphate | cytosol | 2.7.7.4 | k141_183_35 | -
ADSK: Adenylyl-sulfate kinase | Adenosine 5'-phosphosulfate + ATP => ADP + H+ + 3'-Phosphoadenylyl sulfate | cytosol | 2.7.1.25 | k141_183_35 | -
PAPSR: Phosphoadenylyl-sulfate reductase (thioredoxin) | 3'-Phosphoadenylyl sulfate + Reduced thioredoxin => 2 H+ + Adenosine 3',5'-bisphosphate + Sulfite + Oxidized thioredoxin | cytosol | 1.8.4.8 | k141_369_48 | -
BPNT: 3',5'-bisphosphate nucleotidase | H2O + Adenosine 3',5'-bisphosphate => AMP + Phosphate | cytosol | 3.1.3.7, 3.1.3.97 | k141_688_50 | -
SULR: Sulfite reductase (NADPH2) | 5 H+ + 3 NADPH + Sulfite => 3 H2O + Hydrogen sulfide + 3 NADP+ | cytosol | 1.8.1.2 | k141_283_27 | -
SERAT: Serine O-acetyltransferase | Acetyl-CoA + L-Serine <=> O-Acetyl-L-serine + CoA | cytosol | 2.3.1.30 | k141_455_5 | -
AHSERL4: Cysteine synthase  Thiosulfate | O-Acetyl-L-serine + Reduced thioredoxin + Thiosulfate => Acetate + L-Cysteine + H+ + Sulfite + Oxidized thioredoxin | cytosol | 2.5.1.47, 2.5.1.49, 4.2.99.8 | k141_73_49 | -
SLCYSS: O-acetyl-L-serine sulfhydrylase | O-Acetyl-L-serine + Thiosulfate => Acetate + S-Sulfo-L-cysteine | cytosol | 2.5.1.47 | k141_678_85 or k141_678_86 or k141_73_49 | -
SCYSSL: S-sulfo-L-cysteine sulfite lyase | 2 Reduced glutathione + S-Sulfo-L-cysteine => L-Cysteine + Oxidized glutathione + H+ + Sulfite | cytosol | - | - | -